One subsystem of 1357994.3 (emmamglass/PATHGENN), a genome-scale metabolic model of Campylobacter jejuni subsp. jejuni 00-2425: 5 reactions and 1 gene.
The model file names no subsystems; reactions are grouped by the subsystem or pathway that their identifiers have in BiGG, VMH, KEGG or MetaCyc, so a group may be only a fragment of its pathway.
Identifiers like xba:C7S18_18470 are KEGG genes, often of other species, which seem to stand in for this genome's matching genes.

1. 4-carboxymethylenebut-2-en-4-olide lactonohydrolase, EC 3.1.1.45
   trans-4-Carboxymethylenebut-2-en-4-olide + H2O ⇌ Maleylacetate + H+  (cytosol)
   Genes: xba:C7S18_18470

2. 4-Carboxymethylenebut-2-en-4-olide lactonohydrolase, EC 3.1.1.45
   4-Carboxymethylenebut-2-en-4-olide + H2O ⇌ H+ + Maleylacetate  (cytosol)
   Genes: xba:C7S18_18470

3. 4-carboxymethylenebut-2-en-4-olide lactonohydrolase, EC 3.1.1.45
   2,5-Dichloro-carboxymethylenebut-2-en-4-olide + H2O → 2,5-Dichloro-4-oxohex-2-enedioate + H+  (cytosol)
   Genes: xba:C7S18_18470

4. 2,3,5-trichlorodienelactone lactonohydrolase, EC 3.1.1.45
   2,3,5-Trichlorodienelactone + H2O → 2,3,5-Trichloromaleylacetate + H+  (cytosol)
   Genes: xba:C7S18_18470

5. Protoanemonin lactonohydrolase, EC 3.1.1.45
   Protoanemonin + H2O ⇌ cis-Acetylacrylate + H+  (cytosol)
   Genes: xba:C7S18_18470

Subsystem: Chlorocyclohexane and chlorobenzene degradation